One subsystem of m9-EX_pyr_e5.0-EX_ura_e6.67Context_Model (extrevaro/e-merlin), a genome-scale metabolic model of Escherichia coli str. K-12 substr. MG1655: 5 reactions and 8 genes.
The model file names no subsystems; reactions are grouped by the subsystem or pathway that their identifiers have in BiGG, VMH, KEGG or MetaCyc, so a group may be only a fragment of its pathway.

1. Glycine hydroxymethyltransferase, reversible, EC 2.1.2.1
   L-Serine + 5,6,7,8-Tetrahydrofolate <-> Glycine + H2O + 5,10-Methylenetetrahydrofolate  (cytosol)
   Genes: glyA [b2551]

2. Glycerate kinase, EC 2.7.1.165, 2.7.1.31
   ATP C10H12N5O13P3 + (R)-Glycerate -> D-Glycerate 2-phosphate + ADP C10H12N5O10P2 + H+  (cytosol)
   Genes: garK [b3124]

3. Phospho-L-serine phosphatase (periplasmic), EC 3.1.3.3
   H2O + O-Phospho-L-serine -> Phosphate + L-Serine  (periplasm)
   Genes: aphA [b4055]

4. L-serine deaminase, EC 4.3.1.15, 4.3.1.17, 4.3.1.19
   L-Serine -> Ammonium + Pyruvate  (cytosol)
   Genes: sdaA [b1814] or sdaB [b2797] or tnaA [b3708] or tdcG [b4471]

5. L-threonine dehydrogenase, EC 1.1.1.103
   NAD+ + L-Threonine -> L-2-Amino-3-oxobutanoate + H+ + NADH  (cytosol)
   Genes: tdh [b3616]

Genes: glyA, garK, aphA, sdaA, sdaB, tnaA, tdcG, tdh

Subsystem: Glycine and Serine Metabolism